A KEGG organism pathway
Organism: Mesorhizobium sp. J8 (Prokaryotes > Bacteria > Alphaproteobacteria > Mesorhizobium)
Derived from the reference map by orthology, which does not show that the pathway is active here.

## Reaction sequence 1
1. Uracil <=> 5,6-Dihydrouracil. 5,6-Dihydrouracil + NAD+ <=> Uracil + NADH + H+ (R00977, EC 1.3.1.1). Catalysed by dihydropyrimidine dehydrogenase (NAD+) subunit PreT: MJ8_43300; dihydropyrimidine dehydrogenase (NAD+) subunit PreA: MJ8_43290.
2. 5,6-Dihydrouracil <=> 3-Ureidopropionate. 5,6-Dihydrouracil + H2O <=> 3-Ureidopropionate (R02269, EC 3.5.2.2). Catalysed by dihydropyrimidinase: MJ8_39330, MJ8_43190.
3. 3-Ureidopropionate => beta-Alanine. 3-Ureidopropionate + H2O <=> beta-Alanine + CO2 + Ammonia (R00905, EC 3.5.1.6). Catalysed by beta-ureidopropionase / N-carbamoyl-L-amino-acid hydrolase: MJ8_39290, MJ8_43200.
4. New starting compound: Thymine <=> (R)-5,6-Dihydrothymine. (R)-5,6-Dihydrothymine + NAD+ <=> Thymine + NADH + H+ (R11026, EC 1.3.1.1). Catalysed by dihydropyrimidine dehydrogenase (NAD+) subunit PreT: MJ8_43300; dihydropyrimidine dehydrogenase (NAD+) subunit PreA: MJ8_43290.
5. (R)-5,6-Dihydrothymine <=> (R)-3-Ureidoisobutyrate. (R)-5,6-Dihydrothymine + H2O <=> (R)-3-Ureidoisobutyrate (R03055, EC 3.5.2.2). Catalysed by dihydropyrimidinase: MJ8_39330, MJ8_43190.
6. (R)-3-Ureidoisobutyrate => (R)-3-Amino-2-methylpropanoate. (R)-3-Ureidoisobutyrate + H2O <=> (R)-3-Amino-2-methylpropanoate + CO2 + Ammonia (R04666, EC 3.5.1.6). Catalysed by beta-ureidopropionase / N-carbamoyl-L-amino-acid hydrolase: MJ8_39290, MJ8_43200.

## Reaction sequence 2
1. UMP <=> UDP. ATP + UMP <=> ADP + UDP (R00158, EC 2.7.4.22). Catalysed by uridylate kinase: MJ8_34660.
2. UDP <=> UTP. ATP + UDP <=> ADP + UTP (R00156, EC 2.7.4.6). Catalysed by nucleoside-diphosphate kinase: MJ8_22890.
3. UTP => CTP. ATP + UTP + Ammonia <=> ADP + Orthophosphate + CTP (R00571, EC 6.3.4.2). Catalysed by CTP synthase: MJ8_34430. Alternatively: ATP + UTP + L-Glutamine + H2O <=> ADP + Orthophosphate + CTP + L-Glutamate (R00573, EC 6.3.4.2). Catalysed by CTP synthase: MJ8_34430.
4. CTP <=> CDP. ATP + CDP <=> ADP + CTP (R00570, EC 2.7.4.6). Catalysed by nucleoside-diphosphate kinase: MJ8_22890.

## Reaction sequence 3
1. L-Glutamine => Carbamoyl phosphate. 2 ATP + L-Glutamine + HCO3- + H2O <=> 2 ADP + Orthophosphate + L-Glutamate + Carbamoyl phosphate (R00575, EC 6.3.5.5). Catalysed by carbamoyl-phosphate synthase large subunit: MJ8_49500; carbamoyl-phosphate synthase small subunit: MJ8_49340.
2. Carbamoyl phosphate => N-Carbamoyl-L-aspartate. Carbamoyl phosphate + L-Aspartate <=> Orthophosphate + N-Carbamoyl-L-aspartate (R01397, EC 2.1.3.2). Catalysed by aspartate carbamoyltransferase catalytic subunit: MJ8_35010.
3. N-Carbamoyl-L-aspartate <=> (S)-Dihydroorotate. (S)-Dihydroorotate + H2O <=> N-Carbamoyl-L-aspartate (R01993, EC 3.5.2.3). Catalysed by dihydroorotase: MJ8_21620, MJ8_35020, MJ8_39390, MJ8_54580.
4. (S)-Dihydroorotate <=> Orotate. (S)-Dihydroorotate + Quinone <=> Orotate + Hydroquinone (R01868, EC 1.3.5.2). Catalysed by dihydroorotate dehydrogenase: MJ8_09180.
5. Orotate + 5-Phospho-alpha-D-ribose 1-diphosphate <=> Orotidine 5'-phosphate. Orotidine 5'-phosphate + Diphosphate <=> Orotate + 5-Phospho-alpha-D-ribose 1-diphosphate (R01870, EC 2.4.2.10). Catalysed by orotate phosphoribosyltransferase: MJ8_21380.
6. Orotidine 5'-phosphate => UMP. Orotidine 5'-phosphate <=> UMP + CO2 (R00965, EC 4.1.1.23). Catalysed by orotidine-5'-phosphate decarboxylase: MJ8_00840.

## Reaction sequence 4
1. UDP => dUDP. dUDP + Thioredoxin disulfide + H2O <=> Thioredoxin + UDP (R02018, EC 1.17.4.1). Catalysed by ribonucleoside-diphosphate reductase alpha chain: MJ8_36070.
2. dUDP <=> dUTP. ATP + dUDP <=> ADP + dUTP (R02331, EC 2.7.4.6). Catalysed by nucleoside-diphosphate kinase: MJ8_22890.
3. dUTP => dUMP. dUTP + H2O <=> dUMP + Diphosphate (R02100, EC 3.6.1.23). Catalysed by dUTP diphosphatase: MJ8_06700.
4. dUMP => dTMP. dUMP + 5,10-Methylenetetrahydrofolate <=> Dihydrofolate + dTMP (R02101, EC 2.1.1.45). Catalysed by thymidylate synthase: MJ8_42120.
5. dTMP => dTDP. ATP + dTMP <=> ADP + dTDP (R02094, EC 2.7.4.9). Catalysed by dTMP kinase: MJ8_33690.
6. dTDP <=> dTTP. ATP + dTDP <=> ADP + dTTP (R02093, EC 2.7.4.6). Catalysed by nucleoside-diphosphate kinase: MJ8_22890.

## Reaction sequence 5
1. ADP => dADP. dADP + Thioredoxin disulfide + H2O <=> Thioredoxin + ADP (R02017, EC 1.17.4.1). Catalysed by ribonucleoside-diphosphate reductase alpha chain: MJ8_36070.
2. dADP => dATP. ATP + dADP <=> ADP + dATP (R01137, EC 2.7.4.6). Catalysed by nucleoside-diphosphate kinase: MJ8_22890.
3. New starting compound: GDP => dGDP. dGDP + Thioredoxin disulfide + H2O <=> GDP + Thioredoxin (R02019, EC 1.17.4.1). Catalysed by ribonucleoside-diphosphate reductase alpha chain: MJ8_36070.
4. dGDP => dGTP. ATP + dGDP <=> ADP + dGTP (R01857, EC 2.7.4.6). Catalysed by nucleoside-diphosphate kinase: MJ8_22890.
5. New starting compound: CDP => dCDP. dCDP + Thioredoxin disulfide + H2O <=> Thioredoxin + CDP (R02024, EC 1.17.4.1). Catalysed by ribonucleoside-diphosphate reductase alpha chain: MJ8_36070.
6. dCDP <=> dCTP. ATP + dCDP <=> ADP + dCTP (R02326, EC 2.7.4.6). Catalysed by nucleoside-diphosphate kinase: MJ8_22890.
7. New starting compound: UDP => dUDP. Reaction R02018 (MJ8_36070), as in step 1 of reaction sequence 4.
8. dUDP <=> dUTP. Reaction R02331 (MJ8_22890), as in step 2 of reaction sequence 4.

## Further reactions
* Uracil => (Z)-3-Ureidoacrylate peracid. Uracil + Reduced FMN + Oxygen <=> (Z)-3-Ureidoacrylate peracid + FMN (R09936, EC 1.14.99.46). Catalysed by flavin reductase: MJ8_10840.
* Uracil => UMP. UMP + Diphosphate <=> Uracil + 5-Phospho-alpha-D-ribose 1-diphosphate (R00966, EC 2.4.2.9). Catalysed by uracil phosphoribosyltransferase: MJ8_53980.
* UMP => Uridine. UMP + H2O <=> Uridine + Orthophosphate (R00963, EC 3.1.3.5). Catalysed by 5'/3'-nucleotidase: MJ8_38870; 5'-nucleotidase / UDP-sugar diphosphatase: MJ8_53190.
* Uracil <=> Pseudouridine 5'-phosphate. Uracil + D-Ribose 5-phosphate <=> Pseudouridine 5'-phosphate + H2O (R01055, EC 4.2.1.70). Catalysed by pseudouridylate synthase: MJ8_36750.
* Uridine => Uracil. Uridine + H2O <=> Uracil + D-Ribose (R01080, EC 3.2.2.3). Catalysed by pyrimidine-specific ribonucleoside hydrolase: MJ8_31040; inosine/uridine nucleosidase: MJ8_24750.
* dUMP => dUDP. ATP + dUMP <=> ADP + dUDP (R02098, EC 2.7.4.9). Catalysed by dTMP kinase: MJ8_33690.
* dUMP => Deoxyuridine. dUMP + H2O <=> Deoxyuridine + Orthophosphate (R02102, EC 3.1.3.5, 3.1.3.89). Catalysed by 5'/3'-nucleotidase: MJ8_38870; 5'-nucleotidase: MJ8_21600; 5'-nucleotidase / UDP-sugar diphosphatase: MJ8_53190.
* Deoxyuridine => dUMP. ATP + Deoxyuridine <=> ADP + dUMP (R02099, EC 2.7.1.21). Catalysed by thymidine kinase: MJ8_50990.
* Deoxyuridine <=> Uracil. Deoxyuridine + Orthophosphate <=> Uracil + 2-Deoxy-D-ribose 1-phosphate (R02484, EC 2.4.2.4). Catalysed by thymidine phosphorylase: MJ8_54000.
* dTMP => Thymidine. dTMP + H2O <=> Thymidine + Orthophosphate (R01569, EC 3.1.3.5, 3.1.3.89). Catalysed by 5'/3'-nucleotidase: MJ8_38870; 5'-nucleotidase: MJ8_21600; 5'-nucleotidase / UDP-sugar diphosphatase: MJ8_53190.
* Thymidine => dTMP. ATP + Thymidine <=> ADP + dTMP (R01567, EC 2.7.1.21). Catalysed by thymidine kinase: MJ8_50990.
* Thymidine <=> Thymine + 2-Deoxy-D-ribose 1-phosphate. Thymidine + Orthophosphate <=> Thymine + 2-Deoxy-D-ribose 1-phosphate (R01570, EC 2.4.2.4). Catalysed by thymidine phosphorylase: MJ8_54000.
* dTTP => dTMP. dTTP + H2O <=> dTMP + Diphosphate (R11323, EC 3.6.1.9). Catalysed by nucleoside triphosphate diphosphatase: MJ8_33540.
* UTP => UMP. UTP + H2O <=> UMP + Diphosphate (R00662, EC 3.6.1.9). Catalysed by nucleoside triphosphate diphosphatase: MJ8_33540.
* CTP => CMP. CTP + H2O <=> CMP + Diphosphate (R00515, EC 3.6.1.9). Catalysed by nucleoside triphosphate diphosphatase: MJ8_33540.
* Cytosine => Uracil. Cytosine + H2O <=> Uracil + Ammonia (R00974, EC 3.5.4.1). Catalysed by cytosine/creatinine deaminase: MJ8_06840, MJ8_40870.
* CMP => Cytidine. CMP + H2O <=> Cytidine + Orthophosphate (R00511, EC 3.1.3.5). Catalysed by 5'/3'-nucleotidase: MJ8_38870; 5'-nucleotidase / UDP-sugar diphosphatase: MJ8_53190.
* CMP <=> CDP. ATP + CMP <=> ADP + CDP (R00512, EC 2.7.4.25). Catalysed by CMP/dCMP kinase: MJ8_04870.
* dCMP => Deoxycytidine. dCMP + H2O <=> Deoxycytidine + Orthophosphate (R01664, EC 3.1.3.5, 3.1.3.89). Catalysed by 5'/3'-nucleotidase: MJ8_38870; 5'-nucleotidase: MJ8_21600; 5'-nucleotidase / UDP-sugar diphosphatase: MJ8_53190.
* dCMP <=> dCDP. ATP + dCMP <=> ADP + dCDP (R01665, EC 2.7.4.25). Catalysed by CMP/dCMP kinase: MJ8_04870.
* 2'-Deoxy-5-hydroxymethylcytidine-5'-diphosphate => 2'-Deoxy-5-hydroxymethylcytidine-5'-triphosphate. 2'-Deoxy-5-hydroxymethylcytidine-5'-diphosphate + ATP <=> 2'-Deoxy-5-hydroxymethylcytidine-5'-triphosphate + ADP (R00139, EC 2.7.4.6). Catalysed by nucleoside-diphosphate kinase: MJ8_22890.
* Deoxycytidine => Deoxyuridine. Deoxycytidine + H2O <=> Deoxyuridine + Ammonia (R02485, EC 3.5.4.5). Catalysed by cytidine deaminase: MJ8_54020.
* dCTP => dUTP. dCTP + H2O <=> dUTP + Ammonia (R02325, EC 3.5.4.13). Catalysed by dCTP deaminase: MJ8_09030.
* Cytidine => Uridine. Cytidine + H2O <=> Uridine + Ammonia (R01878, EC 3.5.4.5). Catalysed by cytidine deaminase: MJ8_54020.
* Cytidine => Cytosine. Cytidine + H2O <=> Cytosine + D-Ribose (R02137, EC 3.2.2.8). Catalysed by pyrimidine-specific ribonucleoside hydrolase: MJ8_31040.
* 5-Methylcytosine => Thymine. 5-Methylcytosine + H2O <=> Thymine + Ammonia (R01411, EC 3.5.4.1). Catalysed by cytosine/creatinine deaminase: MJ8_06840, MJ8_40870.
* 2',3'-Cyclic UMP => 3'-UMP. 2',3'-Cyclic UMP + H2O <=> 3'-UMP (R03538, EC 3.1.4.16). Catalysed by 2',3'-cyclic-nucleotide 2'-phosphodiesterase: MJ8_60220.
* 3'-UMP => Uridine. 3'-UMP + H2O <=> Uridine + Orthophosphate (R01877, EC 3.1.3.6). Catalysed by 5'/3'-nucleotidase: MJ8_38870.
* 2',3'-Cyclic CMP => 3'-CMP. 2',3'-Cyclic CMP + H2O <=> 3'-CMP (R03929, EC 3.1.4.16). Catalysed by 2',3'-cyclic-nucleotide 2'-phosphodiesterase: MJ8_60220.
* 3'-CMP => Cytidine. 3'-CMP + H2O <=> Cytidine + Orthophosphate (R02370, EC 3.1.3.6). Catalysed by 5'/3'-nucleotidase: MJ8_38870.

This pathway is Pyrimidine metabolism - Mesorhizobium sp. J8.
KEGG pathway mesj00240
Class: Metabolism > Nucleotide metabolism

## Modules complete in this genome
* Pyrimidine degradation, uracil => beta-alanine, thymine => 3-aminoisobutanoate (M00046)
* Pyrimidine ribonucleotide biosynthesis, UMP => UDP/UTP,CDP/CTP (M00052)
